A KEGG organism pathway
Organism: Bacillus amyloliquefaciens IT-45 (Prokaryotes > Bacteria > Bacilli > Bacillus)
Derived from the reference map by orthology, which does not show that the pathway is active here.

## Reaction sequence 1
1) Phosphatidate => CDP-diacylglycerol. CTP + Phosphatidate <=> Diphosphate + CDP-diacylglycerol (R01799, EC 2.7.7.41). Catalysed by phosphatidate cytidylyltransferase: KSO_011160.
2) CDP-diacylglycerol => Phosphatidylserine. CDP-diacylglycerol + L-Serine <=> CMP + Phosphatidylserine (R01800, EC 2.7.8.8). Catalysed by CDP-diacylglycerol---serine O-phosphatidyltransferase: KSO_018310.
3) Phosphatidylserine => Phosphatidylethanolamine. Phosphatidylserine <=> Phosphatidylethanolamine + CO2 (R02055, EC 4.1.1.65). Catalysed by phosphatidylserine decarboxylase: KSO_018300.

## Further reactions
- 1,2-Diacyl-sn-glycerol => Phosphatidate. ATP + 1,2-Diacyl-sn-glycerol <=> ADP + Phosphatidate (R02240, EC 2.7.1.107). Catalysed by diacylglycerol kinase (ATP): KSO_016210.
- sn-Glycero-3-phosphocholine => sn-Glycerol 3-phosphate + Choline. sn-Glycero-3-phosphocholine + H2O <=> Choline + sn-Glycerol 3-phosphate (R01030, EC 3.1.4.46). Catalysed by glycerophosphoryl diester phosphodiesterase: KSO_005320, KSO_014950, KSO_018360, KSO_008165.
- sn-Glycerol 3-phosphate <=> Glycerone phosphate. sn-Glycerol 3-phosphate + NAD+ <=> Glycerone phosphate + NADH + H+ (R00842, EC 1.1.1.94). Catalysed by glycerol-3-phosphate dehydrogenase (NAD(P)+): gpsA (KSO_008925).
- 1-Acyl-sn-glycerol 3-phosphate => Phosphatidate. Phosphatidate + CoA <=> 1-Acyl-sn-glycerol 3-phosphate + Acyl-CoA (R02241, EC 2.3.1.51). Catalysed by 1-acyl-sn-glycerol-3-phosphate acyltransferase: KSO_014990, KSO_009460.
- Glycerone phosphate => sn-Glycerol 1-phosphate. sn-Glycerol 1-phosphate + NAD+ <=> Glycerone phosphate + NADH + H+ (R05679, EC 1.1.1.261). Catalysed by glycerol-1-phosphate dehydrogenase [NAD(P)+]: KSO_006140.
- sn-Glycerol 1-phosphate => Heptaprenylglyceryl phosphate. sn-Glycerol 1-phosphate + all-trans-Heptaprenyl diphosphate <=> Heptaprenylglyceryl phosphate + Diphosphate (R12699, EC 2.5.1.-). Catalysed by heptaprenylglyceryl phosphate synthase: KSO_016270.
- Heptaprenylglycerol => Diacetylheptaprenylglycerol. Heptaprenylglycerol + 2 Acetyl-CoA <=> Diacetylheptaprenylglycerol + 2 CoA (R12701, EC 2.3.1.-). Catalysed by heptaprenylglycerol acetyltransferase: KSO_003015.
- Glycerone phosphate => sn-Glycerol 1-phosphate. sn-Glycerol 1-phosphate + NADP+ <=> Glycerone phosphate + NADPH + H+ (R05680, EC 1.1.1.261). Catalysed by glycerol-1-phosphate dehydrogenase [NAD(P)+]: KSO_006140.
- sn-Glycerol 3-phosphate <=> Glycerone phosphate. sn-Glycerol 3-phosphate + NADP+ <=> Glycerone phosphate + NADPH + H+ (R00844, EC 1.1.1.94). Catalysed by glycerol-3-phosphate dehydrogenase (NAD(P)+): gpsA.
- sn-Glycerol 3-phosphate <=> Glycerone phosphate. sn-Glycerol 3-phosphate + FAD <=> Glycerone phosphate + FADH2 (R00848, EC 1.1.5.3). Catalysed by glycerol-3-phosphate dehydrogenase: KSO_015095.
- sn-Glycerol 3-phosphate => CDP-glycerol. CTP + sn-Glycerol 3-phosphate <=> Diphosphate + CDP-glycerol (R00856, EC 2.7.7.39). Catalysed by glycerol-3-phosphate cytidylyltransferase: KSO_002635.
- sn-Glycerol 3-phosphate => 1-Acyl-sn-glycerol 3-phosphate. Acyl phosphate + sn-Glycerol 3-phosphate <=> 1-Acyl-sn-glycerol 3-phosphate + Orthophosphate (R12241, EC 2.3.1.275). Catalysed by acyl phosphate:glycerol-3-phosphate acyltransferase: KSO_010415.
- sn-Glycero-3-phosphoethanolamine => Ethanolamine + sn-Glycerol 3-phosphate. sn-Glycero-3-phosphoethanolamine + H2O <=> Ethanolamine + sn-Glycerol 3-phosphate (R01470, EC 3.1.4.46). Catalysed by glycerophosphoryl diester phosphodiesterase: KSO_005320, KSO_014950, KSO_018360, KSO_008165.
- CDP-diacylglycerol => Phosphatidylglycerophosphate. CDP-diacylglycerol + sn-Glycerol 3-phosphate <=> CMP + Phosphatidylglycerophosphate (R01801, EC 2.7.8.5). Catalysed by CDP-diacylglycerol---glycerol-3-phosphate 3-phosphatidyltransferase: KSO_010970.
- Phosphatidylglycerol => Cardiolipin. 2 Phosphatidylglycerol <=> Cardiolipin + Glycerol (R07390, EC 2.7.8.-). Catalysed by cardiolipin synthase A/B: KSO_001835, KSO_001855, KSO_002155.

## Other genes on the map
- KSO_005310: lysophospholipase [K01048; EC 3.1.1.5]

This pathway is Glycerophospholipid metabolism - Bacillus amyloliquefaciens IT-45.
KEGG pathway bami00564
Class: Metabolism > Lipid metabolism

## Modules complete in this genome
- Phosphatidylethanolamine (PE) biosynthesis, PA => PS => PE (M00093)
